Fatty acid biosynthesis in Isosphaera pallida (strain ATCC 43644 / DSM 9630 / IS1B)
Subsystem of Path2Models BMID000000140640, a genome-scale metabolic model of Isosphaera pallida (strain ATCC 43644 / DSM 9630 / IS1B). It holds 44 reactions and 17 genes.
The model assigns no subsystems; reactions are grouped by the KEGG pathway of their KEGG reaction, so a group may be only a fragment of its pathway. Arrows are two-way because the pipeline did not curate directions.

1. R07765, EC 1.3.1.93
   H(+) + NADH(2-) + (2E)-Octadecenoyl-[acp] <-> Octadecanoyl-[acyl-carrier protein] + NAD(+)  (intracellular)
   Genes: Isop_2372

2. Acyl-[acyl-carrier-protein],hydrogen-donor:oxygen oxidoreductase, EC 1.14.19.2
   Oleoyl-[acyl-carrier protein] + 2 H2O + an oxidized electron acceptor <-> Octadecanoyl-[acyl-carrier protein] + AH2 + dioxygen  (intracellular)
   Genes: Isop_3278

3. Hexadecanoyl-[acyl-carrier protein]:malonyl-CoA C-acyltransferase(decarboxylating, oxoacyl- and enoyl-reducing), EC 1.3.1.9, 2.3.1.86
   H(+) + NADH(2-) + trans-Hexadec-2-enoyl-[acp] <-> NAD(+) + palmitoyl-[acyl-carrier protein]  (intracellular)
   Genes: Isop_2372

4. R07762, EC 2.3.1.179, 2.3.1.199, 2.3.1.41
   CO(2) + 3-Oxostearoyl-[acp] + holo-[acyl-carrier protein] <-> carboxyacetyl-[acyl-carrier protein] + palmitoyl-[acyl-carrier protein]  (intracellular)
   Genes: Isop_0517 or Isop_1238

5. Hexadecanoyl-[acyl-carrier protein:malonyl-CoA C-acyltransferase(decarboxylating, oxoacyl- and enoyl-reducing and thioester-hydrolysing), EC 1.3.1.10, 2.3.1.85
   H(+) + trans-Hexadec-2-enoyl-[acp] + NADPH <-> NADP(+) + palmitoyl-[acyl-carrier protein]  (intracellular)
   Genes: Isop_2372

6. R07763, EC 1.1.1.100
   H(+) + 3-Oxostearoyl-[acp] + NADPH <-> 3-Hydroxyoctadecanoyl-[acp] + NADP(+)  (intracellular)
   Genes: Isop_0451 or Isop_2032

7. R07764, EC 4.2.1.134
   H2O + (2E)-Octadecenoyl-[acp] <-> 3-Hydroxyoctadecanoyl-[acp]  (intracellular)
   Genes: Isop_0519 or Isop_0521 or Isop_0858

8. (3R)-3-Hydroxypalmitoyl-[acyl-carrier-protein]:NADP+ oxidoreductase, EC 1.1.1.100, 2.3.1.85, 2.3.1.86
   H(+) + 3-oxopalmitoyl-[acyl-carrier protein] + NADPH <-> (3R)-3-Hydroxypalmitoyl-[acyl-carrier protein] + NADP(+)  (intracellular)
   Genes: Isop_0451 or Isop_2032

9. (3R)-3-Hydroxypalmitoyl-[acyl-carrier-protein] hydro-lyase, EC 2.3.1.85, 2.3.1.86, 4.2.1.59, 4.2.1.61
   H2O + trans-Hexadec-2-enoyl-[acp] <-> (3R)-3-Hydroxypalmitoyl-[acyl-carrier protein]  (intracellular)
   Genes: Isop_0519 or Isop_0521 or Isop_0750 or Isop_0858

10. (3R)-3-Hydroxytetradecanoyl-[acyl-carrier-protein]:NADP+ oxidoreductase, EC 1.1.1.100, 2.3.1.85, 2.3.1.86
   H(+) + 3-Oxotetradecanoyl-[acp] + NADPH <-> (3R)-3-Hydroxytetradecanoyl-[acyl-carrier protein] + NADP(+)  (intracellular)
   Genes: Isop_0451 or Isop_2032

11. (3R)-3-Hydroxypalmitoyl-[acyl-carrier-protein] hydro-lyase, EC 2.3.1.85, 2.3.1.86, 4.2.1.59, 4.2.1.61
   H2O + trans-Tetradec-2-enoyl-[acp] <-> (3R)-3-Hydroxytetradecanoyl-[acyl-carrier protein]  (intracellular)
   Genes: Isop_0519 or Isop_0521 or Isop_0750 or Isop_0858

12. (3R)-3-Hydroxydodecanoyl-[acyl-carrier-protein]:NADP+ oxidoreductase, EC 1.1.1.100, 2.3.1.85, 2.3.1.86
   H(+) + 3-Oxododecanoyl-[acp] + NADPH <-> (R)-3-Hydroxydodecanoyl-[acp] + NADP(+)  (intracellular)
   Genes: Isop_0451 or Isop_2032

13. (3R)-3-Hydroxybutanoyl-[acyl-carrier-protein] hydro-lyase, EC 2.3.1.85, 2.3.1.86, 4.2.1.58, 4.2.1.59, 4.2.1.60, 4.2.1.61
   H2O + trans-Dodec-2-enoyl-[acp] <-> (R)-3-Hydroxydodecanoyl-[acp]  (intracellular)
   Genes: Isop_0519 or Isop_0521 or Isop_0750 or Isop_0858

14. (3R)-3-Hydroxydecanoyl-[acyl-carrier-protein]:NADP+ oxidoreductase, EC 1.1.1.100, 2.3.1.85, 2.3.1.86
   H(+) + 3-Oxodecanoyl-[acp] + NADPH <-> (3R)-3-Hydroxydecanoyl-[acyl-carrier protein] + NADP(+)  (intracellular)
   Genes: Isop_0451 or Isop_2032

15. (3R)-3-Hydroxybutanoyl-[acyl-carrier-protein] hydro-lyase, EC 2.3.1.85, 2.3.1.86, 4.2.1.58, 4.2.1.59, 4.2.1.60, 4.2.1.61
   H2O + trans-Dec-2-enoyl-[acp] <-> (3R)-3-Hydroxydecanoyl-[acyl-carrier protein]  (intracellular)
   Genes: Isop_0519 or Isop_0521 or Isop_0750 or Isop_0858

16. (3R)-3-Hydroxyoctanoyl-[acyl-carrier-protein]:NADP+ oxidoreductase, EC 1.1.1.100, 2.3.1.85, 2.3.1.86
   H(+) + 3-Oxooctanoyl-[acp] + NADPH <-> (3R)-3-Hydroxyoctanoyl-[acyl-carrier protein] + NADP(+)  (intracellular)
   Genes: Isop_0451 or Isop_2032

17. (3R)-3-Hydroxybutanoyl-[acyl-carrier-protein] hydro-lyase, EC 2.3.1.85, 2.3.1.86, 4.2.1.58, 4.2.1.59, 4.2.1.61
   H2O + trans-Oct-2-enoyl-[acp] <-> (3R)-3-Hydroxyoctanoyl-[acyl-carrier protein]  (intracellular)
   Genes: Isop_0519 or Isop_0521 or Isop_0750 or Isop_0858

18. (3R)-3-Hydroxyhexanoyl-[acyl-carrier-protein]:NADP+ oxidoreductase, EC 1.1.1.100, 2.3.1.85, 2.3.1.86
   H(+) + 3-Oxohexanoyl-[acp] + NADPH <-> (R)-3-Hydroxyhexanoyl-[acp] + NADP(+)  (intracellular)
   Genes: Isop_0451 or Isop_2032

19. (3R)-3-Hydroxybutanoyl-[acyl-carrier-protein] hydro-lyase, EC 2.3.1.85, 2.3.1.86, 4.2.1.58, 4.2.1.59
   H2O + trans-Hex-2-enoyl-[acp] <-> (R)-3-Hydroxyhexanoyl-[acp]  (intracellular)
   Genes: Isop_0519 or Isop_0521 or Isop_0750 or Isop_0858

20. (3R)-3-Hydroxybutanoyl-[acyl-carrier protein]:NADP+ oxidoreductase, EC 1.1.1.100, 2.3.1.85, 2.3.1.86
   H(+) + acetoacetyl-[acyl-carrier protein] + NADPH <-> NADP(+) + (3R)-3-Hydroxybutanoyl-[acyl-carrier protein]  (intracellular)
   Genes: Isop_0451 or Isop_2032

21. (3R)-3-Hydroxybutanoyl-[acyl-carrier-protein] hydro-lyase, EC 4.2.1.58, 4.2.1.59
   H2O + But-2-enoyl-[acyl-carrier protein] <-> (3R)-3-Hydroxybutanoyl-[acyl-carrier protein]  (intracellular)
   Genes: Isop_0519 or Isop_0521 or Isop_0750 or Isop_0858

22. Tetradecanoyl-[acyl-carrier protein]:malonyl-CoA C-acyltransferase(decarboxylating, oxoacyl- and enoyl-reducing and thioester-hydrolysing), EC 1.3.1.10, 2.3.1.85
   H(+) + trans-Tetradec-2-enoyl-[acp] + NADPH <-> NADP(+) + myristoyl-[acyl-carrier protein]  (intracellular)
   Genes: Isop_2372

23. Tetradecanoyl-[acyl-carrier protein]:malonyl-[acyl-carrier-protein] C-acyltransferase (decarboxylating), EC 2.3.1.179, 2.3.1.180, 2.3.1.41, 2.3.1.85, 2.3.1.86
   CO(2) + 3-oxopalmitoyl-[acyl-carrier protein] + holo-[acyl-carrier protein] <-> carboxyacetyl-[acyl-carrier protein] + myristoyl-[acyl-carrier protein]  (intracellular)
   Genes: Isop_0517 or Isop_1238

24. Acyl-[acyl-carrier-protein]:malonyl-[acyl-carrier-protein] C-acyltransferase (decarboxylating), EC 2.3.1.179, 2.3.1.180, 2.3.1.41, 2.3.1.85, 2.3.1.86
   acetyl-[acyl-carrier protein] + carboxyacetyl-[acyl-carrier protein] <-> acetoacetyl-[acyl-carrier protein] + CO(2) + holo-[acyl-carrier protein]  (intracellular)
   Genes: Isop_1971 or Isop_2005 or Isop_0517 or Isop_1238

25. acetyl-CoA:[acyl-carrier-protein] S-acetyltransferase, EC 2.3.1.179, 2.3.1.180, 2.3.1.38, 2.3.1.41, 2.3.1.85, 2.3.1.86
   CoA + acetyl-[acyl-carrier protein] <-> acetyl-CoA(4-) + holo-[acyl-carrier protein]  (intracellular)
   Genes: Isop_1971 or Isop_2005

26. dodecanoyl-[acyl-carrier-protein]:malonyl-[acyl-carrier-protein] C-acyltransferase (decarboxylating), EC 2.3.1.179, 2.3.1.180, 2.3.1.41, 2.3.1.85, 2.3.1.86
   CO(2) + 3-Oxotetradecanoyl-[acp] + holo-[acyl-carrier protein] <-> carboxyacetyl-[acyl-carrier protein] + a dodecanoyl-[acp]  (intracellular)
   Genes: Isop_0517 or Isop_1238

27. Dodecanoyl-[acyl-carrier protein]:malonyl-CoA C-acyltransferase(decarboxylating, oxoacyl- and enoyl-reducing), EC 1.3.1.9, 2.3.1.86
   H(+) + NADH(2-) + trans-Dodec-2-enoyl-[acp] <-> a dodecanoyl-[acp] + NAD(+)  (intracellular)
   Genes: Isop_2372

28. Dodecanoyl-[acyl-carrier protein]: malonyl-CoA C-acyltransferase(decarboxylating, oxoacyl- and enoyl-reducing and thioester-hydrolysing), EC 1.3.1.10, 2.3.1.85
   H(+) + trans-Dodec-2-enoyl-[acp] + NADPH <-> NADP(+) + a dodecanoyl-[acp]  (intracellular)
   Genes: Isop_2372

29. Dodecanoyl-[acyl-carrier-protein] hydrolase, EC 3.1.2.14, 3.1.2.21
   H2O + a dodecanoyl-[acp] <-> H(+) + laurate + holo-[acyl-carrier protein]  (intracellular)

30. Decanoyl-[acyl-carrier protein]:malonyl-[acyl-carrier-protein] C-acyltransferase (decarboxylating), EC 2.3.1.179, 2.3.1.180, 2.3.1.41, 2.3.1.85, 2.3.1.86
   CO(2) + 3-Oxododecanoyl-[acp] + holo-[acyl-carrier protein] <-> decanoyl-[acyl-carrier protein] + carboxyacetyl-[acyl-carrier protein]  (intracellular)
   Genes: Isop_0517 or Isop_1238

31. Decanoyl-[acyl-carrier protein]:malonyl-CoA C-acyltransferase(decarboxylating, oxoacyl- and enoyl-reducing), EC 1.3.1.9, 2.3.1.86
   H(+) + NADH(2-) + trans-Dec-2-enoyl-[acp] <-> decanoyl-[acyl-carrier protein] + NAD(+)  (intracellular)
   Genes: Isop_2372

32. Decanoyl-[acyl-carrier protein]:malonyl-CoA C-acyltransferase(decarboxylating, oxoacyl- and enoyl-reducing and thioester-hydrolysing), EC 1.3.1.10, 2.3.1.85
   H(+) + trans-Dec-2-enoyl-[acp] + NADPH <-> decanoyl-[acyl-carrier protein] + NADP(+)  (intracellular)
   Genes: Isop_2372

33. Octanoyl-[acyl-carrier protein]:malonyl-CoA C-acyltransferase(decarboxylating, oxoacyl- and enoyl-reducing and thioester-hydrolysing), EC 1.3.1.10, 2.3.1.85
   H(+) + trans-Oct-2-enoyl-[acp] + NADPH <-> NADP(+) + octanoyl-[acyl-carrier protein]  (intracellular)
   Genes: Isop_2372

34. Hexanoyl-[acyl-carrier protein]:oxoacyl- and enoyl-reducing and thioester-hydrolysing), EC 1.3.1.10, 2.3.1.85
   H(+) + trans-Hex-2-enoyl-[acp] + NADPH <-> Hexanoyl-[acp] + NADP(+)  (intracellular)
   Genes: Isop_2372

35. hexanoyl-[acyl-carrier protein]:malonyl-[acyl-carrier-protein] C-acyltransferase (decarboxylating), EC 2.3.1.179, 2.3.1.180, 2.3.1.41, 2.3.1.85, 2.3.1.86
   CO(2) + 3-Oxooctanoyl-[acp] + holo-[acyl-carrier protein] <-> carboxyacetyl-[acyl-carrier protein] + Hexanoyl-[acp]  (intracellular)
   Genes: Isop_0517 or Isop_1238

36. Hexanoyl-[acyl-carrier protein]:malonyl-CoA C-acyltransferase(decarboxylating, oxoacyl- and enoyl-reducing), EC 1.3.1.9, 2.3.1.86
   H(+) + NADH(2-) + trans-Hex-2-enoyl-[acp] <-> Hexanoyl-[acp] + NAD(+)  (intracellular)
   Genes: Isop_2372

37. Tetradecanoyl-[acyl-carrier protein]:malonyl-CoA C-acyltransferase(decarboxylating, oxoacyl- and enoyl-reducing), EC 1.3.1.9, 2.3.1.86
   H(+) + NADH(2-) + trans-Tetradec-2-enoyl-[acp] <-> myristoyl-[acyl-carrier protein] + NAD(+)  (intracellular)
   Genes: Isop_2372

38. Octanoyl-[acyl-carrier protein]:malonyl-CoA C-acyltransferase(decarboxylating, oxoacyl- and enoyl-reducing), EC 1.3.1.9, 2.3.1.86
   H(+) + NADH(2-) + trans-Oct-2-enoyl-[acp] <-> NAD(+) + octanoyl-[acyl-carrier protein]  (intracellular)
   Genes: Isop_2372

39. Butyryl-[acyl-carrier protein]:malonyl-CoA C-acyltransferase(decarboxylating, oxoacyl- and enoyl-reducing), EC 1.3.1.9, 2.3.1.86
   H(+) + NADH(2-) + But-2-enoyl-[acyl-carrier protein] <-> Butyryl-[acp] + NAD(+)  (intracellular)
   Genes: Isop_2372

40. butyryl-[acyl-carrier protein]:malonyl-[acyl-carrier-protein] C-acyltransferase (decarboxylating), EC 2.3.1.179, 2.3.1.180, 2.3.1.41, 2.3.1.85, 2.3.1.86
   CO(2) + 3-Oxohexanoyl-[acp] + holo-[acyl-carrier protein] <-> carboxyacetyl-[acyl-carrier protein] + Butyryl-[acp]  (intracellular)
   Genes: Isop_0517 or Isop_1238

41. Butyryl-[acyl-carrier protein]:malonyl-CoA C-acyltransferase(decarboxylating, oxoacyl- and enoyl-reducing and thioester-hydrolysing), EC 1.3.1.10
   H(+) + But-2-enoyl-[acyl-carrier protein] + NADPH <-> Butyryl-[acp] + NADP(+)  (intracellular)
   Genes: Isop_2372

42. Octanoyl-[acyl-carrier protein]:malonyl-[acyl-carrier-protein] C-acyltransferase (decarboxylating), EC 2.3.1.179, 2.3.1.180, 2.3.1.41, 2.3.1.85, 2.3.1.86
   CO(2) + 3-Oxodecanoyl-[acp] + holo-[acyl-carrier protein] <-> carboxyacetyl-[acyl-carrier protein] + octanoyl-[acyl-carrier protein]  (intracellular)
   Genes: Isop_0517 or Isop_1238

43. Malonyl-CoA:[acyl-carrier-protein] S-malonyltransferase, EC 2.3.1.0, 2.3.1.39, 2.3.1.85, 2.3.1.86
   CoA + carboxyacetyl-[acyl-carrier protein] <-> malonyl-CoA(5-) + holo-[acyl-carrier protein]  (intracellular)
   Genes: Isop_0450

44. Acetyl-CoA:carbon-dioxide ligase (ADP-forming), EC 6.4.1.2
   H(+) + malonyl-CoA(5-) + ADP + phosphate <-> acetyl-CoA(4-) + ATP + bicarbonate  (intracellular)
   Genes: Isop_1187 or Isop_2167 or Isop_2168 or Isop_3515

Genes: Isop_2372, Isop_0519, Isop_0521, Isop_0858, Isop_0517, Isop_1238, Isop_0451, Isop_2032, Isop_1971, Isop_2005, Isop_0750, Isop_0450, Isop_1187, Isop_2167, Isop_2168, Isop_3515, Isop_3278